Transport, mitochondrial in Homo sapiens (part 2 of 2)
Subsystem of iPSC_DA (opencobra/cobratoolbox), a genome-scale metabolic model of Homo sapiens. It holds 250 reactions and 39 genes.

142. Carnitine O-Acetyltransferase (HMR_2738)
   L-Carnitine + 13Z,16Z,19Z-Docosatrienoyl Coenzyme A ⇌ CoA + 13Z,16Z,19Z-Docosatrienoylcarnitine  (mitochondrion)
   Genes: CRAT or CPT2

143. HMR 2740 (HMR_2740)
   L-Carnitine [mitochondrion] + 10Z,13Z,16Z,19Z-Docosatetraenoylcarnitine [cytosol] ⇌ L-Carnitine [cytosol] + 10Z,13Z,16Z,19Z-Docosatetraenoylcarnitine [mitochondrion]
   Genes: SLC22A9 or SLC22A1 or SLC25A20 or SLC25A29 or SLC22A4

144. Carnitine O-Acetyltransferase (HMR_2741)
   L-Carnitine + 10Z,13Z,16Z,19Z-Docosatetraenoyl Coenzyme A ⇌ CoA + 10Z,13Z,16Z,19Z-Docosatetraenoylcarnitine  (mitochondrion)
   Genes: CRAT or CPT2

145. HMR_2744
   L-Carnitine [cytosol] + Linoleyl Carnitine [mitochondrion] ⇌ L-Carnitine [mitochondrion] + Linoleyl Carnitine [cytosol]
   Genes: SLC22A9 or SLC22A1 or SLC25A20 or SLC25A29 or SLC22A4

146. HMR_2748
   L-Carnitine [cytosol] + Gamma-Linolenoylcarnitine [mitochondrion] ⇌ L-Carnitine [mitochondrion] + Gamma-Linolenoylcarnitine [cytosol]
   Genes: SLC22A9 or SLC22A1 or SLC25A20 or SLC25A29 or SLC22A4

147. HMR 2753 (HMR_2753)
   L-Carnitine [cytosol] + 8Z,11Z,14Z-Eicosatrienoylcarnitine [mitochondrion] ⇌ L-Carnitine [mitochondrion] + 8Z,11Z,14Z-Eicosatrienoylcarnitine [cytosol]
   Genes: SLC22A9 or SLC22A1 or SLC25A20 or SLC25A29 or SLC22A4

148. HMR 2757 (HMR_2757)
   L-Carnitine [cytosol] + C20:4 Carnitine [mitochondrion] ⇌ L-Carnitine [mitochondrion] + C20:4 Carnitine [cytosol]
   Genes: SLC22A9 or SLC22A1 or SLC25A20 or SLC25A29 or SLC22A4

149. HMR 2760 (HMR_2760)
   L-Carnitine [cytosol] + Ocosatetraenoylcarnitine [mitochondrion] ⇌ Ocosatetraenoylcarnitine [cytosol] + L-Carnitine [mitochondrion]
   Genes: SLC22A9 or SLC22A1 or SLC25A20 or SLC25A29 or SLC22A4

150. HMR 2764 (HMR_2764)
   L-Carnitine [mitochondrion] + 4Z,7Z,10Z,13Z,16Z-Docosapentaenoylcarnitine [cytosol] ⇌ L-Carnitine [cytosol] + 4Z,7Z,10Z,13Z,16Z-Docosapentaenoylcarnitine [mitochondrion]
   Genes: SLC22A9 or SLC22A1 or SLC25A20 or SLC25A29 or SLC22A4

151. HMR 2769 (HMR_2769)
   L-Carnitine [cytosol] + 11Z,14Z-Eicosadienoylcarnitine [mitochondrion] ⇌ L-Carnitine [mitochondrion] + 11Z,14Z-Eicosadienoylcarnitine [cytosol]
   Genes: SLC22A9 or SLC22A1 or SLC25A20 or SLC25A29 or SLC22A4

152. Carnitine O-Acetyltransferase (HMR_2770)
   L-Carnitine + (11Z,14Z)-Icosadienoyl Coenzyme A ⇌ CoA + 11Z,14Z-Eicosadienoylcarnitine  (mitochondrion)
   Genes: CRAT or CPT2

153. HMR 2772 (HMR_2772)
   L-Carnitine [mitochondrion] + 13Z,16Z-Docosadienoylcarnitine [cytosol] ⇌ L-Carnitine [cytosol] + 13Z,16Z-Docosadienoylcarnitine [mitochondrion]
   Genes: SLC22A9 or SLC22A1 or SLC25A20 or SLC25A29 or SLC22A4

154. Carnitine O-Acetyltransferase (HMR_2773)
   L-Carnitine + 13Z,16Z-Docosadienoyl Coenzyme A ⇌ CoA + 13Z,16Z-Docosadienoylcarnitine  (mitochondrion)
   Genes: CRAT or CPT2

155. HMR 2775 (HMR_2775)
   L-Carnitine [mitochondrion] + 10Z,13Z,16Z-Docosatrienoylcarnitine [cytosol] ⇌ L-Carnitine [cytosol] + 10Z,13Z,16Z-Docosatrienoylcarnitine [mitochondrion]
   Genes: SLC22A9 or SLC22A1 or SLC25A20 or SLC25A29 or SLC22A4

156. Carnitine O-Acetyltransferase (HMR_2776)
   L-Carnitine + 10Z,13Z,16Z-Docosatrienoyl Coenzyme A ⇌ CoA + 10Z,13Z,16Z-Docosatrienoylcarnitine  (mitochondrion)
   Genes: CRAT or CPT2

157. HMR_5225
   Star [mitochondrion] → Star [cytosol]

158. HMR_5420
   Iron (Fe2+) [cytosol] → Iron (Fe2+) [mitochondrion]
   Genes: SLC25A37 or SLC25A28

159. HMR 6408 (HMR_6408)
   H+ [cytosol] + Dihydrolipoamide [cytosol] ⇌ H+ [mitochondrion] + Dihydrolipoamide [mitochondrion]

160. HMR 8510 (HMR_8510)
   (R)-S-Lactoylglutathionate [cytosol] ⇌ (R)-S-Lactoylglutathionate [mitochondrion]

161. Alpha-Ketoglutarate/Malate Transporter (AKGMALtm)
   2-Oxoglutarate [mitochondrion] + (S)-Malate [cytosol] ⇌ 2-Oxoglutarate [cytosol] + (S)-Malate [mitochondrion]
   Genes: (SLC25A11) or (SLC25A10)

162. Mitochondrial Carrier (Mc) Tcdb:2.A.29.7.2 (r2373)
   2-Oxoglutarate [cytosol] + Citrate [mitochondrion] ⇌ 2-Oxoglutarate [mitochondrion] + Citrate [cytosol]
   Genes: SLC25A1

163. Mitochondrial Carrier (Mc) Tcdb:2.A.29.7.2 (r2377)
   2-Oxoglutarate [cytosol] + Cis-Aconitate [mitochondrion] ⇌ 2-Oxoglutarate [mitochondrion] + Cis-Aconitate [cytosol]
   Genes: SLC25A1

164. Mitochondrial Carrier (Mc) Tcdb:2.A.29.7.2 (r2371)
   Citrate [mitochondrion] + Cis-Aconitate [cytosol] ⇌ Citrate [cytosol] + Cis-Aconitate [mitochondrion]
   Genes: SLC25A1

165. Mitochondrial Carrier (Mc) Tcdb:2.A.29.7.2 (r2372)
   Isocitric Acid [mitochondrion] + Cis-Aconitate [cytosol] ⇌ Isocitric Acid [cytosol] + Cis-Aconitate [mitochondrion]
   Genes: SLC25A1

166. Mitochondrial Carrier (Mc) Tcdb:2.A.29.7.2 (r2378)
   Succinate [cytosol] + Cis-Aconitate [mitochondrion] ⇌ Succinate [mitochondrion] + Cis-Aconitate [cytosol]
   Genes: SLC25A1

167. Mitochondrial Carrier (Mc) Tcdb:2.A.29.7.2 (r2379)
   (S)-Malate [cytosol] + Cis-Aconitate [mitochondrion] ⇌ (S)-Malate [mitochondrion] + Cis-Aconitate [cytosol]
   Genes: SLC25A1

168. Mitochondrial Carrier (Mc) Tcdb:2.A.29.7.2 (r2380)
   Oxalate [cytosol] + Cis-Aconitate [mitochondrion] ⇌ Cis-Aconitate [cytosol] + Oxalate [mitochondrion]
   Genes: SLC25A1

169. Mitochondrial Carrier (Mc) Tcdb:2.A.29.7.2 (r2389)
   H+ [cytosol] + 2-Oxoglutarate [mitochondrion] + Cis-Aconitate [cytosol] → H+ [mitochondrion] + 2-Oxoglutarate [cytosol] + Cis-Aconitate [mitochondrion]
   Genes: SLC25A1

170. Mitochondrial Carrier (Mc) Tcdb:2.A.29.7.2 (r2394)
   Phosphoenolpyruvate [cytosol] + Cis-Aconitate [mitochondrion] → Phosphoenolpyruvate [mitochondrion] + Cis-Aconitate [cytosol]
   Genes: SLC25A1

171. Mitochondrial Carrier (Mc) Tcdb:2.A.29.7.2 (r2390)
   H+ [cytosol] + Succinate [mitochondrion] + Cis-Aconitate [cytosol] → H+ [mitochondrion] + Succinate [cytosol] + Cis-Aconitate [mitochondrion]
   Genes: SLC25A1

172. Mitochondrial Carrier (Mc) Tcdb:2.A.29.7.2 (r0915)
   Citrate [cytosol] + Succinate [mitochondrion] ⇌ Citrate [mitochondrion] + Succinate [cytosol]
   Genes: SLC25A1

173. Citrate Transport, Mitochondrial (CITtam)
   Citrate [cytosol] + (S)-Malate [mitochondrion] ⇌ Citrate [mitochondrion] + (S)-Malate [cytosol]
   Genes: SLC25A1

174. Citrate Transport, Mitochondrial (CITtbm)
   Citrate [cytosol] + Phosphoenolpyruvate [mitochondrion] ⇌ Phosphoenolpyruvate [cytosol] + Citrate [mitochondrion]
   Genes: SLC25A1

175. Mitochondrial Carrier (Mc) Tcdb:2.A.29.7.2 (r0917)
   Citrate [cytosol] + Isocitric Acid [mitochondrion] ⇌ Citrate [mitochondrion] + Isocitric Acid [cytosol]
   Genes: SLC25A1

176. Mitochondrial Carrier (Mc) Tcdb:2.A.29.7.2 (r2374)
   Citrate [mitochondrion] + Oxalate [cytosol] ⇌ Citrate [cytosol] + Oxalate [mitochondrion]
   Genes: SLC25A1

177. Mitochondrial Carrier (Mc) Tcdb:2.A.29.7.2 (r2381)
   H+ [cytosol] + 2-Oxoglutarate [mitochondrion] + Citrate [cytosol] → H+ [mitochondrion] + 2-Oxoglutarate [cytosol] + Citrate [mitochondrion]
   Genes: SLC25A1

178. Mitochondrial Carrier (Mc) Tcdb:2.A.29.7.2 (r2382)
   H+ [cytosol] + Citrate [cytosol] + Succinate [mitochondrion] → H+ [mitochondrion] + Citrate [mitochondrion] + Succinate [cytosol]
   Genes: SLC25A1

179. Mitochondrial Carrier (Mc) Tcdb:2.A.29.7.2 (r2375)
   Isocitric Acid [mitochondrion] + Succinate [cytosol] ⇌ Isocitric Acid [cytosol] + Succinate [mitochondrion]
   Genes: SLC25A1

180. Mitochondrial Carrier (Mc) Tcdb:2.A.29.7.2 (r0913)
   Isocitric Acid [mitochondrion] + (S)-Malate [cytosol] ⇌ (S)-Malate [mitochondrion] + Isocitric Acid [cytosol]
   Genes: SLC25A1

181. Mitochondrial Carrier (Mc) Tcdb:2.A.29.7.2 (r2376)
   Isocitric Acid [mitochondrion] + Oxalate [cytosol] ⇌ Isocitric Acid [cytosol] + Oxalate [mitochondrion]
   Genes: SLC25A1

182. Mitochondrial Carrier (Mc) Tcdb:2.A.29.7.2 (r2385)
   H+ [cytosol] + 2-Oxoglutarate [mitochondrion] + Isocitric Acid [cytosol] → H+ [mitochondrion] + 2-Oxoglutarate [cytosol] + Isocitric Acid [mitochondrion]
   Genes: SLC25A1

183. Mitochondrial Carrier (Mc) Tcdb:2.A.29.7.2 (r2393)
   Phosphoenolpyruvate [cytosol] + Isocitric Acid [mitochondrion] → Phosphoenolpyruvate [mitochondrion] + Isocitric Acid [cytosol]
   Genes: SLC25A1

184. Mitochondrial Carrier (Mc) Tcdb:2.A.29.7.2 (r2386)
   H+ [cytosol] + Isocitric Acid [cytosol] + Succinate [mitochondrion] → H+ [mitochondrion] + Isocitric Acid [mitochondrion] + Succinate [cytosol]
   Genes: SLC25A1

185. Mitochondrial Carrier (Mc) Tcdb:2.A.29.7.2 (r2387)
   H+ [cytosol] + (S)-Malate [mitochondrion] + Isocitric Acid [cytosol] → H+ [mitochondrion] + Isocitric Acid [mitochondrion] + (S)-Malate [cytosol]
   Genes: SLC25A1

186. Transport of Malate via Oxal Acetate Antiport, Mitochondrial (MALOAtm)
   Oxaloacetate [cytosol] + (S)-Malate [mitochondrion] ⇌ (S)-Malate [cytosol] + Oxaloacetate [mitochondrion]

187. Mitochondrial Carrier (Mc) Tcdb:2.A.29.7.2 (r2388)
   H+ [cytosol] + Isocitric Acid [cytosol] + Oxalate [mitochondrion] → H+ [mitochondrion] + Isocitric Acid [mitochondrion] + Oxalate [cytosol]
   Genes: SLC25A1

188. Mitochondrial Carrier (Mc) Tcdb:2.A.29.2.7 (r2420)
   Orthophosphate [mitochondrion] + Oxalate [cytosol] ⇌ Orthophosphate [cytosol] + Oxalate [mitochondrion]
   Genes: SLC25A10

189. Mitochondrial Carrier (Mc) Tcdb:2.A.29.7.2 (r2384)
   H+ [cytosol] + Citrate [cytosol] + Oxalate [mitochondrion] → H+ [mitochondrion] + Citrate [mitochondrion] + Oxalate [cytosol]
   Genes: SLC25A1

190. Mitochondrial Carrier (Mc) Tcdb:2.A.29.7.2 (r2392)
   H+ [cytosol] + Cis-Aconitate [cytosol] + Oxalate [mitochondrion] → H+ [mitochondrion] + Oxalate [cytosol] + Cis-Aconitate [mitochondrion]
   Genes: SLC25A1

191. Mitochondrial Carrier (Mc) Tcdb:2.A.29.7.2 (r2391)
   H+ [cytosol] + (S)-Malate [mitochondrion] + Cis-Aconitate [cytosol] → H+ [mitochondrion] + (S)-Malate [cytosol] + Cis-Aconitate [mitochondrion]
   Genes: SLC25A1

192. HMR 4964 (HMR_4964)
   H+ [cytosol] + Citrate [cytosol] + (S)-Malate [mitochondrion] → H+ [mitochondrion] + Citrate [mitochondrion] + (S)-Malate [cytosol]
   Genes: SLC25A1

193. Transport of dADP via dCDP Antiport (DNDPt10m)
   Deoxyadenosine Diphosphate [cytosol] + Deoxycytidine-5?-DIphosphate [mitochondrion] → Deoxycytidine-5?-DIphosphate [cytosol] + Deoxyadenosine Diphosphate [mitochondrion]
   Genes: SLC25A19

194. Transport of dUDP via dADP Antiport (DNDPt16m)
   Deoxyadenosine Diphosphate [mitochondrion] + Deoxyuridine-5?-Diphosphate [cytosol] → Deoxyadenosine Diphosphate [cytosol] + Deoxyuridine-5?-Diphosphate [mitochondrion]
   Genes: SLC25A19

195. Transport of dADP via dGDP Antiport (DNDPt11m)
   Deoxyadenosine Diphosphate [cytosol] + Deoxyguanosine-5?-Diphosphate [mitochondrion] → Deoxyguanosine-5?-Diphosphate [cytosol] + Deoxyadenosine Diphosphate [mitochondrion]
   Genes: SLC25A19

196. Transport of dTDP via dADP Antiport (DNDPt24m)
   Deoxyadenosine Diphosphate [mitochondrion] + Deoxythymidine-5?-Diphosphate [cytosol] → Deoxyadenosine Diphosphate [cytosol] + Deoxythymidine-5?-Diphosphate [mitochondrion]
   Genes: SLC25A19

197. Transport of dADP via ADP Antiport (DNDPt12m)
   ADP [mitochondrion] + Deoxyadenosine Diphosphate [cytosol] → ADP [cytosol] + Deoxyadenosine Diphosphate [mitochondrion]
   Genes: SLC25A19

198. Transport of dCDP via dADP Antiport (DNDPt29m)
   Deoxycytidine-5?-DIphosphate [cytosol] + Deoxyadenosine Diphosphate [mitochondrion] → Deoxyadenosine Diphosphate [cytosol] + Deoxycytidine-5?-DIphosphate [mitochondrion]
   Genes: SLC25A19

199. Transport of dADP via ATP Antiport (DNDPt13m)
   ATP [mitochondrion] + Deoxyadenosine Diphosphate [cytosol] → ATP [cytosol] + Deoxyadenosine Diphosphate [mitochondrion]
   Genes: SLC25A19

200. Transport of dGDP via dADP Antiport (DNDPt35m)
   Deoxyguanosine-5?-Diphosphate [cytosol] + Deoxyadenosine Diphosphate [mitochondrion] → Deoxyadenosine Diphosphate [cytosol] + Deoxyguanosine-5?-Diphosphate [mitochondrion]
   Genes: SLC25A19

201. Transport of dADP via dUDP Antiport (DNDPt8m)
   Deoxyadenosine Diphosphate [cytosol] + Deoxyuridine-5?-Diphosphate [mitochondrion] → Deoxyadenosine Diphosphate [mitochondrion] + Deoxyuridine-5?-Diphosphate [cytosol]
   Genes: SLC25A19

202. Transport of dUTP via dADP Antiport (DNDPt40m)
   Deoxyadenosine Diphosphate [mitochondrion] + Deoxyuridine-5?-Triphosphate [cytosol] → Deoxyadenosine Diphosphate [cytosol] + Deoxyuridine-5?-Triphosphate [mitochondrion]
   Genes: SLC25A19

203. Transport of dADP via dTDP Antiport (DNDPt9m)
   Deoxyadenosine Diphosphate [cytosol] + Deoxythymidine-5?-Diphosphate [mitochondrion] → Deoxyadenosine Diphosphate [mitochondrion] + Deoxythymidine-5?-Diphosphate [cytosol]
   Genes: SLC25A19

204. Transport of dTTP via dADP Antiport (DNDPt49m)
   Deoxyadenosine Diphosphate [mitochondrion] + Deoxythymidine-5?-Triphosphate [cytosol] → Deoxyadenosine Diphosphate [cytosol] + Deoxythymidine-5?-Triphosphate [mitochondrion]
   Genes: SLC25A19

205. Transport of dCTP via dADP Antiport (DNDPt54m)
   Deoxycytidine-5?-Triphosphate [cytosol] + Deoxyadenosine Diphosphate [mitochondrion] → Deoxyadenosine Diphosphate [cytosol] + Deoxycytidine-5?-Triphosphate [mitochondrion]
   Genes: SLC25A19

206. Transport of dGTP via dADP Antiport (DNDPt59m)
   Deoxyguanosine-5?-Triphosphate [cytosol] + Deoxyadenosine Diphosphate [mitochondrion] → Deoxyadenosine Diphosphate [cytosol] + Deoxyguanosine-5?-Triphosphate [mitochondrion]
   Genes: SLC25A19

207. Transport of dATP via dADP Antiport (DNDPt7m)
   Deoxyadenosine Triphosphate [cytosol] + Deoxyadenosine Diphosphate [mitochondrion] → Deoxyadenosine Diphosphate [cytosol] + Deoxyadenosine Triphosphate [mitochondrion]
   Genes: SLC25A19

208. Transport of dTDP via ATP Antiport (DNDPt20m)
   ATP [mitochondrion] + Deoxythymidine-5?-Diphosphate [cytosol] → ATP [cytosol] + Deoxythymidine-5?-Diphosphate [mitochondrion]
   Genes: SLC25A19

209. Transport of dUDP via dTDP Antiport (DNDPt14m)
   Deoxythymidine-5?-Diphosphate [mitochondrion] + Deoxyuridine-5?-Diphosphate [cytosol] → Deoxythymidine-5?-Diphosphate [cytosol] + Deoxyuridine-5?-Diphosphate [mitochondrion]
   Genes: SLC25A19

210. Transport of dTDP via ADP Antiport (DNDPt21m)
   ADP [mitochondrion] + Deoxythymidine-5?-Diphosphate [cytosol] → ADP [cytosol] + Deoxythymidine-5?-Diphosphate [mitochondrion]
   Genes: SLC25A19

211. Transport of dCDP via dTDP Antiport (DNDPt27m)
   Deoxycytidine-5?-DIphosphate [cytosol] + Deoxythymidine-5?-Diphosphate [mitochondrion] → Deoxycytidine-5?-DIphosphate [mitochondrion] + Deoxythymidine-5?-Diphosphate [cytosol]
   Genes: SLC25A19

212. Transport of dUDP via dCDP Antiport (DNDPt17m)
   Deoxycytidine-5?-DIphosphate [mitochondrion] + Deoxyuridine-5?-Diphosphate [cytosol] → Deoxycytidine-5?-DIphosphate [cytosol] + Deoxyuridine-5?-Diphosphate [mitochondrion]
   Genes: SLC25A19

213. Transport of dCDP via dUDP Antiport (DNDPt26m)
   Deoxycytidine-5?-DIphosphate [cytosol] + Deoxyuridine-5?-Diphosphate [mitochondrion] → Deoxycytidine-5?-DIphosphate [mitochondrion] + Deoxyuridine-5?-Diphosphate [cytosol]
   Genes: SLC25A19

214. Transport of dTDP via dCDP Antiport (DNDPt25m)
   Deoxycytidine-5?-DIphosphate [mitochondrion] + Deoxythymidine-5?-Diphosphate [cytosol] → Deoxycytidine-5?-DIphosphate [cytosol] + Deoxythymidine-5?-Diphosphate [mitochondrion]
   Genes: SLC25A19

215. Transport of dCDP via dGDP Antiport (DNDPt28m)
   Deoxycytidine-5?-DIphosphate [cytosol] + Deoxyguanosine-5?-Diphosphate [mitochondrion] → Deoxyguanosine-5?-Diphosphate [cytosol] + Deoxycytidine-5?-DIphosphate [mitochondrion]
   Genes: SLC25A19

216. Transport of dGDP via dCDP Antiport (DNDPt36m)
   Deoxyguanosine-5?-Diphosphate [cytosol] + Deoxycytidine-5?-DIphosphate [mitochondrion] → Deoxycytidine-5?-DIphosphate [cytosol] + Deoxyguanosine-5?-Diphosphate [mitochondrion]
   Genes: SLC25A19

217. Transport of dCDP via ADP Antiport (DNDPt30m)
   ADP [mitochondrion] + Deoxycytidine-5?-DIphosphate [cytosol] → ADP [cytosol] + Deoxycytidine-5?-DIphosphate [mitochondrion]
   Genes: SLC25A19

218. Transport of dATP via dCDP Antiport (DNDPt3m)
   Deoxyadenosine Triphosphate [cytosol] + Deoxycytidine-5?-DIphosphate [mitochondrion] → Deoxycytidine-5?-DIphosphate [cytosol] + Deoxyadenosine Triphosphate [mitochondrion]
   Genes: SLC25A19

219. Transport of dCDP via ATP Antiport (DNDPt31m)
   ATP [mitochondrion] + Deoxycytidine-5?-DIphosphate [cytosol] → ATP [cytosol] + Deoxycytidine-5?-DIphosphate [mitochondrion]
   Genes: SLC25A19

220. Transport of dUTP via dCDP Antiport (DNDPt41m)
   Deoxycytidine-5?-DIphosphate [mitochondrion] + Deoxyuridine-5?-Triphosphate [cytosol] → Deoxycytidine-5?-DIphosphate [cytosol] + Deoxyuridine-5?-Triphosphate [mitochondrion]
   Genes: SLC25A19

221. Transport of dTTP via dCDP Antiport (DNDPt50m)
   Deoxycytidine-5?-DIphosphate [mitochondrion] + Deoxythymidine-5?-Triphosphate [cytosol] → Deoxycytidine-5?-DIphosphate [cytosol] + Deoxythymidine-5?-Triphosphate [mitochondrion]
   Genes: SLC25A19

222. Transport of dCTP via dCDP Antiport (DNDPt51m)
   Deoxycytidine-5?-Triphosphate [cytosol] + Deoxycytidine-5?-DIphosphate [mitochondrion] → Deoxycytidine-5?-DIphosphate [cytosol] + Deoxycytidine-5?-Triphosphate [mitochondrion]
   Genes: SLC25A19

223. Transport of dGTP via dCDP Antiport (DNDPt63m)
   Deoxyguanosine-5?-Triphosphate [cytosol] + Deoxycytidine-5?-DIphosphate [mitochondrion] → Deoxycytidine-5?-DIphosphate [cytosol] + Deoxyguanosine-5?-Triphosphate [mitochondrion]
   Genes: SLC25A19

224. Transport of dUDP via dGDP Antiport (DNDPt15m)
   Deoxyguanosine-5?-Diphosphate [mitochondrion] + Deoxyuridine-5?-Diphosphate [cytosol] → Deoxyguanosine-5?-Diphosphate [cytosol] + Deoxyuridine-5?-Diphosphate [mitochondrion]
   Genes: SLC25A19

225. Transport of dGDP via ATP Antiport (DNDPt32m)
   ATP [mitochondrion] + Deoxyguanosine-5?-Diphosphate [cytosol] → ATP [cytosol] + Deoxyguanosine-5?-Diphosphate [mitochondrion]
   Genes: SLC25A19

226. Transport of dTDP via dGTP Antiport (DNDPt23m)
   Deoxyguanosine-5?-Diphosphate [mitochondrion] + Deoxythymidine-5?-Diphosphate [cytosol] → Deoxyguanosine-5?-Diphosphate [cytosol] + Deoxythymidine-5?-Diphosphate [mitochondrion]
   Genes: SLC25A19

227. Transport of dGDP via dUDP Antiport (DNDPt33m)
   Deoxyguanosine-5?-Diphosphate [cytosol] + Deoxyuridine-5?-Diphosphate [mitochondrion] → Deoxyguanosine-5?-Diphosphate [mitochondrion] + Deoxyuridine-5?-Diphosphate [cytosol]
   Genes: SLC25A19

228. Transport of dUTP via dGDP Antiport (DNDPt39m)
   Deoxyguanosine-5?-Diphosphate [mitochondrion] + Deoxyuridine-5?-Triphosphate [cytosol] → Deoxyguanosine-5?-Diphosphate [cytosol] + Deoxyuridine-5?-Triphosphate [mitochondrion]
   Genes: SLC25A19

229. Transport of dGDP via dTDP Antiport (DNDPt34m)
   Deoxyguanosine-5?-Diphosphate [cytosol] + Deoxythymidine-5?-Diphosphate [mitochondrion] → Deoxyguanosine-5?-Diphosphate [mitochondrion] + Deoxythymidine-5?-Diphosphate [cytosol]
   Genes: SLC25A19

230. Transport of dTTP via dGDP Antiport (DNDPt48m)
   Deoxyguanosine-5?-Diphosphate [mitochondrion] + Deoxythymidine-5?-Triphosphate [cytosol] → Deoxyguanosine-5?-Diphosphate [cytosol] + Deoxythymidine-5?-Triphosphate [mitochondrion]
   Genes: SLC25A19

231. Mitochondrial Carrier (Mc) Tcdb:2.A.29.16.1 (r2425)
   ADP [mitochondrion] + Deoxyguanosine-5?-Diphosphate [cytosol] → ADP [cytosol] + Deoxyguanosine-5?-Diphosphate [mitochondrion]
   Genes: SLC25A19

232. Transport of dCTP via dGDP Antiport (DNDPt53m)
   Deoxycytidine-5?-Triphosphate [cytosol] + Deoxyguanosine-5?-Diphosphate [mitochondrion] → Deoxyguanosine-5?-Diphosphate [cytosol] + Deoxycytidine-5?-Triphosphate [mitochondrion]
   Genes: SLC25A19

233. Transport of dGTP via dGDP Antiport (DNDPt62m)
   Deoxyguanosine-5?-Triphosphate [cytosol] + Deoxyguanosine-5?-Diphosphate [mitochondrion] → Deoxyguanosine-5?-Diphosphate [cytosol] + Deoxyguanosine-5?-Triphosphate [mitochondrion]
   Genes: SLC25A19

234. Transport of dATP via dGDP Antiport (DNDPt6m)
   Deoxyadenosine Triphosphate [cytosol] + Deoxyguanosine-5?-Diphosphate [mitochondrion] → Deoxyguanosine-5?-Diphosphate [cytosol] + Deoxyadenosine Triphosphate [mitochondrion]
   Genes: SLC25A19

235. Transport of dTDP via dUDP Antiport (DNDPt22m)
   Deoxythymidine-5?-Diphosphate [cytosol] + Deoxyuridine-5?-Diphosphate [mitochondrion] → Deoxythymidine-5?-Diphosphate [mitochondrion] + Deoxyuridine-5?-Diphosphate [cytosol]
   Genes: SLC25A19

236. Transport of dUTP via dTDP Antiport (DNDPt37m)
   Deoxythymidine-5?-Diphosphate [mitochondrion] + Deoxyuridine-5?-Triphosphate [cytosol] → Deoxythymidine-5?-Diphosphate [cytosol] + Deoxyuridine-5?-Triphosphate [mitochondrion]
   Genes: SLC25A19

237. Transport of dTTP via dTDP Antiport (DNDPt47m)
   Deoxythymidine-5?-Diphosphate [mitochondrion] + Deoxythymidine-5?-Triphosphate [cytosol] → Deoxythymidine-5?-Triphosphate [mitochondrion] + Deoxythymidine-5?-Diphosphate [cytosol]
   Genes: SLC25A19

238. Transport of dATP via dTDP Antiport (DNDPt5m)
   Deoxyadenosine Triphosphate [cytosol] + Deoxythymidine-5?-Diphosphate [mitochondrion] → Deoxyadenosine Triphosphate [mitochondrion] + Deoxythymidine-5?-Diphosphate [cytosol]
   Genes: SLC25A19

239. Transport of dGTP via dTDP Antiport (DNDPt61m)
   Deoxyguanosine-5?-Triphosphate [cytosol] + Deoxythymidine-5?-Diphosphate [mitochondrion] → Deoxyguanosine-5?-Triphosphate [mitochondrion] + Deoxythymidine-5?-Diphosphate [cytosol]
   Genes: SLC25A19

240. Transport of dUDP via ADP Antiport (DNDPt18m)
   ADP [mitochondrion] + Deoxyuridine-5?-Diphosphate [cytosol] → ADP [cytosol] + Deoxyuridine-5?-Diphosphate [mitochondrion]
   Genes: SLC25A19

241. Transport of dUTP via dUDP Antiport (DNDPt38m)
   Deoxyuridine-5?-Diphosphate [mitochondrion] + Deoxyuridine-5?-Triphosphate [cytosol] → Deoxyuridine-5?-Diphosphate [cytosol] + Deoxyuridine-5?-Triphosphate [mitochondrion]
   Genes: SLC25A19

242. Transport of dUDP via ATP Antiport (DNDPt19m)
   ATP [mitochondrion] + Deoxyuridine-5?-Diphosphate [cytosol] → ATP [cytosol] + Deoxyuridine-5?-Diphosphate [mitochondrion]
   Genes: SLC25A19

243. Transport of dTTP via dUDP Antiport (DNDPt46m)
   Deoxyuridine-5?-Diphosphate [mitochondrion] + Deoxythymidine-5?-Triphosphate [cytosol] → Deoxythymidine-5?-Triphosphate [mitochondrion] + Deoxyuridine-5?-Diphosphate [cytosol]
   Genes: SLC25A19

244. Transport of dATP via dUDP Antiport (DNDPt4m)
   Deoxyadenosine Triphosphate [cytosol] + Deoxyuridine-5?-Diphosphate [mitochondrion] → Deoxyadenosine Triphosphate [mitochondrion] + Deoxyuridine-5?-Diphosphate [cytosol]
   Genes: SLC25A19

245. Transport of dCTP via dUDP Antiport (DNDPt52m)
   Deoxycytidine-5?-Triphosphate [cytosol] + Deoxyuridine-5?-Diphosphate [mitochondrion] → Deoxycytidine-5?-Triphosphate [mitochondrion] + Deoxyuridine-5?-Diphosphate [cytosol]
   Genes: SLC25A19

246. Transport of dGTP via dUDP Antiport (DNDPt60m)
   Deoxyguanosine-5?-Triphosphate [cytosol] + Deoxyuridine-5?-Diphosphate [mitochondrion] → Deoxyguanosine-5?-Triphosphate [mitochondrion] + Deoxyuridine-5?-Diphosphate [cytosol]
   Genes: SLC25A19

247. Tcdb:2.A.1.13.5 Tcdb:2.A.1.13.1 (r1155)
   H+ [cytosol] + 2-Oxobutanoate [cytosol] → H+ [mitochondrion] + 2-Oxobutanoate [mitochondrion]
   Genes: SLC16A7 or SLC16A1

248. Tcdb:2.A.1.13.5 Tcdb:2.A.1.13.1 (r1454)
   H+ [cytosol] + 2-Oxobutanoate [mitochondrion] → H+ [mitochondrion] + 2-Oxobutanoate [cytosol]
   Genes: SLC16A7 or SLC16A1

249. Major Facilitator (Mfs) Tcdb:2.A.1.4.7 (r2472)
   Orthophosphate [mitochondrion] + Glycerol 3-Phosphate [cytosol] → Orthophosphate [cytosol] + Glycerol 3-Phosphate [mitochondrion]
   Genes: SLC37A1

250. Glycerol-3-Phopshate Transport, Cytoplasm (GLYC3Ptmc)
   Glycerol 3-Phosphate [mitochondrion] ⇌ Glycerol 3-Phosphate [cytosol]